One subsystem of bin41.mdl (vicru93/Community-scale-metabolic-modelling-in-AD), a genome-scale metabolic model of an organism or community that the file does not name: 4 reactions and 11 genes.
The model file names no subsystems; reactions are grouped by the subsystem or pathway that their identifiers have in BiGG, VMH, KEGG or MetaCyc, so a group may be only a fragment of its pathway.

- D-fructose-1-phosphate <=> Glycerone-phosphate + D-Glyceraldehyde in the cytosol. D-Fructose 1-phosphate D-glyceraldehyde-3-phosphate-lyase (EC 4.1.2.13), encoded by bin41_SPAdes_re-assembly_contigs.fa_assembly.RAST.CDS.1715_mRNA and bin41_SPAdes_re-assembly_contigs.fa_assembly.RAST.CDS.1715. Rhea 30854, 30852; KEGG R02568; MetaNetX MNXR140842, MNXR99460.
- D-mannose-6-phosphate <=> D-Mannose1-phosphate in the cytosol. D-Mannose 6-phosphate 1,6-phosphomutase (EC 5.4.2.8), encoded by bin41_SPAdes_re-assembly_contigs.fa_assembly.RAST.CDS.2383_mRNA and bin41_SPAdes_re-assembly_contigs.fa_assembly.RAST.CDS.2383 and bin41_SPAdes_re-assembly_contigs.fa_assembly.RAST.CDS.2028_mRNA and bin41_SPAdes_re-assembly_contigs.fa_assembly.RAST.CDS.2388 and bin41_SPAdes_re-assembly_contigs.fa_assembly.RAST.CDS.2388_mRNA and bin41_SPAdes_re-assembly_contigs.fa_assembly.RAST.CDS.1096 and bin41_SPAdes_re-assembly_contigs.fa_assembly.RAST.CDS.2028. Rhea 11143; KEGG R01818; MetaNetX MNXR101729, MNXR138640.
- GTP + D-Mannose1-phosphate => PPi + GDP-mannose in the cytosol. GTP:alpha-D-mannose-1-phosphate guanylyltransferase (EC 2.7.7.13), encoded by bin41_SPAdes_re-assembly_contigs.fa_assembly.RAST.CDS.1360_mRNA and bin41_SPAdes_re-assembly_contigs.fa_assembly.RAST.CDS.1360. Rhea 15232; KEGG R00885; MetaNetX MNXR101375, MNXR138572.
- GDP + D-Mannose1-phosphate => Phosphate + GDP-mannose in the cytosol. GDP:D-mannose-1-phosphate guanylyltransferase (EC 2.7.7.22), encoded by bin41_SPAdes_re-assembly_contigs.fa_assembly.RAST.CDS.1360_mRNA and bin41_SPAdes_re-assembly_contigs.fa_assembly.RAST.CDS.1360. Rhea 12908; KEGG R00883; MetaNetX MNXR101376, MNXR138573.

Genes: bin41_SPAdes_re-assembly_contigs.fa_assembly.RAST.CDS.1360_mRNA, bin41_SPAdes_re-assembly_contigs.fa_assembly.RAST.CDS.1360, bin41_SPAdes_re-assembly_contigs.fa_assembly.RAST.CDS.1715_mRNA, bin41_SPAdes_re-assembly_contigs.fa_assembly.RAST.CDS.1715, bin41_SPAdes_re-assembly_contigs.fa_assembly.RAST.CDS.2383_mRNA, bin41_SPAdes_re-assembly_contigs.fa_assembly.RAST.CDS.2383, bin41_SPAdes_re-assembly_contigs.fa_assembly.RAST.CDS.2028_mRNA, bin41_SPAdes_re-assembly_contigs.fa_assembly.RAST.CDS.2388, bin41_SPAdes_re-assembly_contigs.fa_assembly.RAST.CDS.2388_mRNA, bin41_SPAdes_re-assembly_contigs.fa_assembly.RAST.CDS.1096, bin41_SPAdes_re-assembly_contigs.fa_assembly.RAST.CDS.2028

Subsystem: Fructose and mannose metabolism